Pathway: Biosynthesis of amino acids - Robiginitalea biformata
KEGG pathway rbi01230
Organism: Robiginitalea biformata (Prokaryotes > Bacteria > Bacteroidota > Robiginitalea)
Genes are placed on KEGG's reference pathway by orthology. The organism may not use every step.
Class: Pathway map

This map presents a modular architecture of the biosynthesis pathways of twenty amino acids, which may be viewed as consisting of the core part and its extensions. The core part is the KEGG module for conversion of three-carbon compounds from glyceraldehyde-3P to pyruvate, together with the pathways around serine and glycine. This KEGG module is the most conserved one in the KEGG MODULE database and is found in almost all the completely sequenced genomes. The extensions are the pathways containing the reaction modules RM001, RM033, RM032, and RM002 for biosynthesis of branched-chain amino acids (left) and basic amino acids (bottom), and the pathways for biosynthesis of histidine and aromatic amino acids (top right). It is interesting to note that the so-called essential amino acids that cannot be synthesized in human and other organisms generally appear in these extensions. Furthermore, the bottom extension of basic amino acids appears to be most divergent containing multiple pathways for lysine biosynthesis and multiple gene sets for arginine biosynthesis.

## Valine/isoleucine biosynthesis, pyruvate => valine / 2-oxobutanoate => isoleucine (module M00019, complete in this genome)
1) Pyruvate => (S)-2-Acetolactate. (S)-2-Acetolactate + CO2 <=> 2 Pyruvate (R00226, EC 2.2.1.6). Catalysed by acetolactate synthase I/II/III large subunit: RB2501_14419; acetolactate synthase I/III small subunit: RB2501_14424.
2) (S)-2-Acetolactate <=> 3-Hydroxy-3-methyl-2-oxobutanoic acid (R05071, EC 1.1.1.86). Catalysed by ketol-acid reductoisomerase: RB2501_14429.
3) 3-Hydroxy-3-methyl-2-oxobutanoic acid => (R)-2,3-Dihydroxy-3-methylbutanoate. (R)-2,3-Dihydroxy-3-methylbutanoate + NADP+ <=> 3-Hydroxy-3-methyl-2-oxobutanoic acid + NADPH + H+ (R04440, EC 1.1.1.86). Catalysed by ketol-acid reductoisomerase: RB2501_14429.
- Alternative to steps 2-3: (S)-2-Acetolactate => (R)-2,3-Dihydroxy-3-methylbutanoate. (R)-2,3-Dihydroxy-3-methylbutanoate + NADP+ <=> (S)-2-Acetolactate + NADPH + H+ (R04439, EC 1.1.1.86). Catalysed by ketol-acid reductoisomerase: RB2501_14429.
4) (R)-2,3-Dihydroxy-3-methylbutanoate => 3-Methyl-2-oxobutanoic acid. (R)-2,3-Dihydroxy-3-methylbutanoate <=> 3-Methyl-2-oxobutanoic acid + H2O (R04441, EC 4.2.1.9). Catalysed by dihydroxy-acid dehydratase: RB2501_14414.
5) 3-Methyl-2-oxobutanoic acid <=> L-Valine. L-Valine + 2-Oxoglutarate <=> 3-Methyl-2-oxobutanoic acid + L-Glutamate (R01214, EC 2.6.1.42). Catalysed by branched-chain amino acid aminotransferase: RB2501_11167, RB2501_13634.
6) New starting compound: 2-Oxobutanoate => (S)-2-Aceto-2-hydroxybutanoate. Pyruvate + 2-Oxobutanoate <=> (S)-2-Aceto-2-hydroxybutanoate + CO2 (R08648, EC 2.2.1.6). Catalysed by acetolactate synthase I/II/III large subunit: RB2501_14419; acetolactate synthase I/III small subunit: RB2501_14424.
7) (S)-2-Aceto-2-hydroxybutanoate <=> (R)-3-Hydroxy-3-methyl-2-oxopentanoate (R05069, EC 1.1.1.86). Catalysed by ketol-acid reductoisomerase: RB2501_14429.
8) (R)-3-Hydroxy-3-methyl-2-oxopentanoate => (R)-2,3-Dihydroxy-3-methylpentanoate. (R)-2,3-Dihydroxy-3-methylpentanoate + NADP+ <=> (R)-3-Hydroxy-3-methyl-2-oxopentanoate + NADPH + H+ (R05068, EC 1.1.1.86). Catalysed by ketol-acid reductoisomerase: RB2501_14429.
9) (R)-2,3-Dihydroxy-3-methylpentanoate => (S)-3-Methyl-2-oxopentanoic acid. (R)-2,3-Dihydroxy-3-methylpentanoate <=> (S)-3-Methyl-2-oxopentanoic acid + H2O (R05070, EC 4.2.1.9). Catalysed by dihydroxy-acid dehydratase: RB2501_14414.
10) (S)-3-Methyl-2-oxopentanoic acid <=> L-Isoleucine. L-Isoleucine + 2-Oxoglutarate <=> (S)-3-Methyl-2-oxopentanoic acid + L-Glutamate (R02199, EC 2.6.1.42). Catalysed by branched-chain amino acid aminotransferase: RB2501_11167, RB2501_13634.

## Lysine biosynthesis, DAP aminotransferase pathway, aspartate => lysine (module M00527, complete in this genome)
1) L-Aspartate => 4-Phospho-L-aspartate. ATP + L-Aspartate <=> ADP + 4-Phospho-L-aspartate (R00480, EC 2.7.2.4). Catalysed by aspartate kinase: RB2501_05075; bifunctional aspartokinase / homoserine dehydrogenase 1: RB2501_03150, RB2501_12949.
2) 4-Phospho-L-aspartate => L-Aspartate 4-semialdehyde. L-Aspartate 4-semialdehyde + Orthophosphate + NADP+ <=> 4-Phospho-L-aspartate + NADPH + H+ (R02291, EC 1.2.1.11). Catalysed by aspartate-semialdehyde dehydrogenase: RB2501_07390.
3) L-Aspartate 4-semialdehyde => (2S,4S)-4-Hydroxy-2,3,4,5-tetrahydrodipicolinate. L-Aspartate 4-semialdehyde + Pyruvate <=> (2S,4S)-4-Hydroxy-2,3,4,5-tetrahydrodipicolinate + H2O (R10147, EC 4.3.3.7). Catalysed by 4-hydroxy-tetrahydrodipicolinate synthase: RB2501_16034.
4) (2S,4S)-4-Hydroxy-2,3,4,5-tetrahydrodipicolinate => 2,3,4,5-Tetrahydrodipicolinate. 2,3,4,5-Tetrahydrodipicolinate + NAD+ + H2O <=> (2S,4S)-4-Hydroxy-2,3,4,5-tetrahydrodipicolinate + NADH + H+ (R04198, EC 1.17.1.8). Catalysed by 4-hydroxy-tetrahydrodipicolinate reductase: RB2501_01625. Alternatively: 2,3,4,5-Tetrahydrodipicolinate + NADP+ + H2O <=> (2S,4S)-4-Hydroxy-2,3,4,5-tetrahydrodipicolinate + NADPH + H+ (R04199, EC 1.17.1.8). Catalysed by 4-hydroxy-tetrahydrodipicolinate reductase: RB2501_01625.
5) 2,3,4,5-Tetrahydrodipicolinate => LL-2,6-Diaminoheptanedioate. LL-2,6-Diaminoheptanedioate + 2-Oxoglutarate <=> 2,3,4,5-Tetrahydrodipicolinate + L-Glutamate + H2O (R07613, EC 2.6.1.83). Catalysed by LL-diaminopimelate aminotransferase: RB2501_03055.
6) LL-2,6-Diaminoheptanedioate <=> meso-2,6-Diaminoheptanedioate (R02735, EC 5.1.1.7). Catalysed by diaminopimelate epimerase: RB2501_16129.
7) meso-2,6-Diaminoheptanedioate => L-Lysine. meso-2,6-Diaminoheptanedioate <=> L-Lysine + CO2 (R00451, EC 4.1.1.20). Catalysed by diaminopimelate decarboxylase: RB2501_11367.

## Histidine biosynthesis, PRPP => histidine (module M00026, complete in this genome)
1) 5-Phospho-alpha-D-ribose 1-diphosphate => 1-(5-Phospho-D-ribosyl)-ATP. 1-(5-Phospho-D-ribosyl)-ATP + Diphosphate <=> ATP + 5-Phospho-alpha-D-ribose 1-diphosphate (R01071, EC 2.4.2.17). Catalysed by ATP phosphoribosyltransferase: RB2501_15159.
2) 1-(5-Phospho-D-ribosyl)-ATP => Phosphoribosyl-AMP. 1-(5-Phospho-D-ribosyl)-ATP + H2O <=> Phosphoribosyl-AMP + Diphosphate (R04035, EC 3.6.1.31). Catalysed by phosphoribosyl-AMP cyclohydrolase / phosphoribosyl-ATP pyrophosphohydrolase: RB2501_15119.
3) Phosphoribosyl-AMP => 5-(5-Phospho-D-ribosylaminoformimino)-1-(5-phosphoribosyl)-imidazole-4-carboxamide. Phosphoribosyl-AMP + H2O <=> 5-(5-Phospho-D-ribosylaminoformimino)-1-(5-phosphoribosyl)-imidazole-4-carboxamide (R04037, EC 3.5.4.19). Catalysed by phosphoribosyl-AMP cyclohydrolase / phosphoribosyl-ATP pyrophosphohydrolase: RB2501_15119.
4) 5-(5-Phospho-D-ribosylaminoformimino)-1-(5-phosphoribosyl)-imidazole-4-carboxamide <=> N-(5'-Phospho-D-1'-ribulosylformimino)-5-amino-1-(5''-phospho-D-ribosyl)-4-imidazolecarboxamide (R04640, EC 5.3.1.16). Catalysed by phosphoribosylformimino-5-aminoimidazole carboxamide ribotide isomerase: RB2501_15134.
5) N-(5'-Phospho-D-1'-ribulosylformimino)-5-amino-1-(5''-phospho-D-ribosyl)-4-imidazolecarboxamide => D-erythro-1-(Imidazol-4-yl)glycerol 3-phosphate. N-(5'-Phospho-D-1'-ribulosylformimino)-5-amino-1-(5''-phospho-D-ribosyl)-4-imidazolecarboxamide + L-Glutamine <=> D-erythro-1-(Imidazol-4-yl)glycerol 3-phosphate + 1-(5'-Phosphoribosyl)-5-amino-4-imidazolecarboxamide + L-Glutamate (R04558, EC 4.3.2.10). Catalysed by imidazole glycerol-phosphate synthase subunit HisF: RB2501_15124; imidazole glycerol-phosphate synthase subunit HisH: RB2501_15139.
6) D-erythro-1-(Imidazol-4-yl)glycerol 3-phosphate => 3-(Imidazol-4-yl)-2-oxopropyl phosphate. D-erythro-1-(Imidazol-4-yl)glycerol 3-phosphate <=> 3-(Imidazol-4-yl)-2-oxopropyl phosphate + H2O (R03457, EC 4.2.1.19). Catalysed by imidazoleglycerol-phosphate dehydratase / histidinol-phosphatase: RB2501_15144.
7) 3-(Imidazol-4-yl)-2-oxopropyl phosphate => L-Histidinol phosphate. L-Histidinol phosphate + 2-Oxoglutarate <=> 3-(Imidazol-4-yl)-2-oxopropyl phosphate + L-Glutamate (R03243, EC 2.6.1.9). Catalysed by histidinol-phosphate aminotransferase: RB2501_04550, RB2501_14379, RB2501_15149.
8) L-Histidinol phosphate => L-Histidinol. L-Histidinol phosphate + H2O <=> L-Histidinol + Orthophosphate (R03013, EC 3.1.3.15). Catalysed by imidazoleglycerol-phosphate dehydratase / histidinol-phosphatase: RB2501_15144.
9) L-Histidinol => L-Histidinal. L-Histidinol + NAD+ <=> L-Histidinal + NADH + H+ (R03012, EC 1.1.1.23). Catalysed by histidinol dehydrogenase: RB2501_15154.
10) L-Histidinal => L-Histidine. L-Histidinal + H2O + NAD+ <=> L-Histidine + NADH + H+ (R01163, EC 1.1.1.23). Catalysed by histidinol dehydrogenase: RB2501_15154.

## Tryptophan biosynthesis, chorismate => tryptophan (module M00023, complete in this genome)
1) Chorismate => Anthranilate. Chorismate + Ammonia <=> Anthranilate + Pyruvate + H2O (R00985, EC 4.1.3.27). Catalysed by anthranilate synthase component I: RB2501_02195; anthranilate synthase component II: RB2501_02200. Alternatively: Chorismate + L-Glutamine <=> Anthranilate + Pyruvate + L-Glutamate (R00986, EC 4.1.3.27). Catalysed by anthranilate synthase component I: RB2501_02195; anthranilate synthase component II: RB2501_02200.
2) Anthranilate => N-(5-Phospho-D-ribosyl)anthranilate. N-(5-Phospho-D-ribosyl)anthranilate + Diphosphate <=> Anthranilate + 5-Phospho-alpha-D-ribose 1-diphosphate (R01073, EC 2.4.2.18). Catalysed by anthranilate phosphoribosyltransferase: RB2501_02205.
3) N-(5-Phospho-D-ribosyl)anthranilate <=> 1-(2-Carboxyphenylamino)-1-deoxy-D-ribulose 5-phosphate (R03509, EC 5.3.1.24). Catalysed by phosphoribosylanthranilate isomerase: RB2501_02215.
4) 1-(2-Carboxyphenylamino)-1-deoxy-D-ribulose 5-phosphate => Indoleglycerol phosphate. 1-(2-Carboxyphenylamino)-1-deoxy-D-ribulose 5-phosphate <=> Indoleglycerol phosphate + CO2 + H2O (R03508, EC 4.1.1.48). Catalysed by indole-3-glycerol phosphate synthase: RB2501_02210.
5) Indoleglycerol phosphate => L-Tryptophan. L-Serine + Indoleglycerol phosphate <=> L-Tryptophan + D-Glyceraldehyde 3-phosphate + H2O (R02722, EC 4.2.1.20). Catalysed by tryptophan synthase alpha chain: RB2501_02225; tryptophan synthase beta chain: RB2501_02220.

## Glycolysis, core module involving three-carbon compounds (module M00002, complete in this genome)
1) Glycerone phosphate <=> D-Glyceraldehyde 3-phosphate. D-Glyceraldehyde 3-phosphate <=> Glycerone phosphate (R01015, EC 5.3.1.1). Catalysed by triosephosphate isomerase (TIM): RB2501_10617.
2) D-Glyceraldehyde 3-phosphate <=> 3-Phospho-D-glyceroyl phosphate. D-Glyceraldehyde 3-phosphate + Orthophosphate + NAD+ <=> 3-Phospho-D-glyceroyl phosphate + NADH + H+ (R01061, EC 1.2.1.12). Catalysed by glyceraldehyde 3-phosphate dehydrogenase (phosphorylating): RB2501_02430, RB2501_13239, RB2501_16139.
3) 3-Phospho-D-glyceroyl phosphate <=> 3-Phospho-D-glycerate. ATP + 3-Phospho-D-glycerate <=> ADP + 3-Phospho-D-glyceroyl phosphate (R01512, EC 2.7.2.3). Catalysed by phosphoglycerate kinase: RB2501_06790.
4) 3-Phospho-D-glycerate <=> 2-Phospho-D-glycerate. 2-Phospho-D-glycerate <=> 3-Phospho-D-glycerate (R01518, EC 5.4.2.12). Catalysed by 2,3-bisphosphoglycerate-independent phosphoglycerate mutase: RB2501_02575.
5) 2-Phospho-D-glycerate <=> Phosphoenolpyruvate. 2-Phospho-D-glycerate <=> Phosphoenolpyruvate + H2O (R00658, EC 4.2.1.11). Catalysed by enolase 1/2/3: RB2501_10005.
6) Phosphoenolpyruvate => Pyruvate. ATP + Pyruvate <=> ADP + Phosphoenolpyruvate (R00200, EC 2.7.1.40). Catalysed by pyruvate kinase: RB2501_07555.

## Threonine biosynthesis, aspartate => homoserine => threonine (module M00018, complete in this genome)
1) L-Aspartate => 4-Phospho-L-aspartate. Reaction R00480 (RB2501_05075, RB2501_03150, RB2501_12949), as in step 1 of module M00527.
2) 4-Phospho-L-aspartate => L-Aspartate 4-semialdehyde. Reaction R02291 (RB2501_07390), as in step 2 of module M00527.
3) L-Aspartate 4-semialdehyde => L-Homoserine. L-Homoserine + NAD+ <=> L-Aspartate 4-semialdehyde + NADH + H+ (R01773, EC 1.1.1.3). Catalysed by bifunctional aspartokinase / homoserine dehydrogenase 1: RB2501_03150, RB2501_12949. Alternatively: L-Homoserine + NADP+ <=> L-Aspartate 4-semialdehyde + NADPH + H+ (R01775, EC 1.1.1.3). Catalysed by bifunctional aspartokinase / homoserine dehydrogenase 1: RB2501_03150, RB2501_12949.
4) L-Homoserine => O-Phospho-L-homoserine. ATP + L-Homoserine <=> ADP + O-Phospho-L-homoserine (R01771, EC 2.7.1.39). Catalysed by homoserine kinase: RB2501_12944.
5) O-Phospho-L-homoserine => L-Threonine. O-Phospho-L-homoserine + H2O <=> L-Threonine + Orthophosphate (R01466, EC 4.2.3.1). Catalysed by threonine synthase: RB2501_12939.

## Pentose phosphate pathway, non-oxidative phase, fructose-6P => ribose-5P (module M00007, complete in this genome)
1) D-Fructose 6-phosphate + D-Glyceraldehyde 3-phosphate <=> D-Erythrose 4-phosphate + D-Xylulose 5-phosphate (R01067, EC 2.2.1.1). Catalysed by transketolase: RB2501_12347, RB2501_12352.
2) D-Erythrose 4-phosphate + D-Fructose 6-phosphate <=> Sedoheptulose 7-phosphate + D-Glyceraldehyde 3-phosphate. Sedoheptulose 7-phosphate + D-Glyceraldehyde 3-phosphate <=> D-Erythrose 4-phosphate + D-Fructose 6-phosphate (R08575, EC 2.2.1.2). Catalysed by transaldolase: RB2501_15834.
3) Sedoheptulose 7-phosphate + D-Glyceraldehyde 3-phosphate <=> D-Ribose 5-phosphate + D-Xylulose 5-phosphate (R01641, EC 2.2.1.1). Catalysed by transketolase: RB2501_12347, RB2501_12352.
4) D-Xylulose 5-phosphate <=> D-Ribulose 5-phosphate. D-Ribulose 5-phosphate <=> D-Xylulose 5-phosphate (R01529, EC 5.1.3.1). Catalysed by ribulose-phosphate 3-epimerase: RB2501_02740.
5) D-Ribulose 5-phosphate <=> D-Ribose 5-phosphate. D-Ribose 5-phosphate <=> D-Ribulose 5-phosphate (R01056, EC 5.3.1.6). Catalysed by ribose 5-phosphate isomerase B: RB2501_06910, RB2501_09515.

## Isoleucine biosynthesis, pyruvate => 2-oxobutanoate (module M00535, complete in this genome)
1) Pyruvate => (R)-2-Methylmalate. Acetyl-CoA + Pyruvate + H2O <=> (R)-2-Methylmalate + CoA (R07399, EC 2.3.3.21). Catalysed by (R)-citramalate synthase: RB2501_14444.
2) (R)-2-Methylmalate => 2-Methylmaleate. (R)-2-Methylmalate <=> 2-Methylmaleate + H2O (R03896, EC 4.2.1.35). Catalysed by 3-isopropylmalate/(R)-2-methylmalate dehydratase large subunit: RB2501_14454; 3-isopropylmalate/(R)-2-methylmalate dehydratase small subunit: RB2501_14449.
3) 2-Methylmaleate => D-erythro-3-Methylmalate. 2-Methylmaleate + H2O <=> D-erythro-3-Methylmalate (R03898, EC 4.2.1.35). Catalysed by 3-isopropylmalate/(R)-2-methylmalate dehydratase large subunit: RB2501_14454; 3-isopropylmalate/(R)-2-methylmalate dehydratase small subunit: RB2501_14449.
4) D-erythro-3-Methylmalate => 2-Oxobutanoate. 2-Oxobutanoate + CO2 + NADH + H+ <=> D-erythro-3-Methylmalate + NAD+ (R00994, EC 1.1.1.85). Catalysed by 3-isopropylmalate dehydrogenase: RB2501_15804.

## Citrate cycle, first carbon oxidation, oxaloacetate => 2-oxoglutarate (module M00010, complete in this genome)
1) Oxaloacetate + Acetyl-CoA => Citrate. Citrate + CoA <=> Acetyl-CoA + H2O + Oxaloacetate (R00351, EC 2.3.3.1). Catalysed by citrate synthase: RB2501_10015.
2) Citrate => Isocitrate. Citrate <=> cis-Aconitate + H2O (R01325, EC 4.2.1.3). Catalysed by aconitate hydratase: RB2501_11827, RB2501_12277. Then: Isocitrate <=> cis-Aconitate + H2O (R01900, EC 4.2.1.3). Catalysed by aconitate hydratase: RB2501_11827, RB2501_12277. Alternatively: Citrate <=> Isocitrate (R01324, EC 4.2.1.3). Catalysed by aconitate hydratase: RB2501_11827, RB2501_12277.
3) Isocitrate => 2-Oxoglutarate. Isocitrate + NADP+ <=> Oxalosuccinate + NADPH + H+ (R01899, EC 1.1.1.42). Catalysed by isocitrate dehydrogenase: RB2501_12442. Then: Oxalosuccinate <=> 2-Oxoglutarate + CO2 (R00268, EC 1.1.1.42). Catalysed by isocitrate dehydrogenase: RB2501_12442. Alternatively: Isocitrate + NADP+ <=> 2-Oxoglutarate + CO2 + NADPH + H+ (R00267, EC 1.1.1.42). Catalysed by isocitrate dehydrogenase: RB2501_12442.

## Proline biosynthesis, glutamate => proline (module M00015, complete in this genome)
1) L-Glutamate => L-Glutamyl 5-phosphate. ATP + L-Glutamate <=> ADP + L-Glutamyl 5-phosphate (R00239, EC 2.7.2.11). Catalysed by glutamate 5-kinase: RB2501_13504.
2) L-Glutamyl 5-phosphate => L-Glutamate 5-semialdehyde. L-Glutamate 5-semialdehyde + Orthophosphate + NADP+ <=> L-Glutamyl 5-phosphate + NADPH + H+ (R03313, EC 1.2.1.41). Catalysed by glutamate-5-semialdehyde dehydrogenase: RB2501_13509.
3) L-Glutamate 5-semialdehyde => (S)-1-Pyrroline-5-carboxylate. L-Glutamate 5-semialdehyde <=> (S)-1-Pyrroline-5-carboxylate + H2O (R03314). Non-enzymatic.
4) (S)-1-Pyrroline-5-carboxylate => L-Proline. L-Proline + NADP+ <=> (S)-1-Pyrroline-5-carboxylate + NADPH + H+ (R01251, EC 1.5.1.2). Catalysed by pyrroline-5-carboxylate reductase: RB2501_08695, RB2501_13499.

## Cysteine biosynthesis, homocysteine + serine => cysteine (module M00338, complete in this genome)
1) L-Serine + L-Homocysteine => L-Cystathionine. L-Serine + L-Homocysteine <=> L-Cystathionine + H2O (R01290, EC 4.2.1.22). Catalysed by cystathionine beta-synthase: RB2501_10222, RB2501_15549.
2) L-Cystathionine => L-Cysteine. L-Cystathionine + H2O <=> L-Cysteine + Ammonia + 2-Oxobutanoate (R01001, EC 4.4.1.1). Catalysed by cystathionine gamma-lyase: RB2501_07775.

## Lysine biosynthesis, succinyl-DAP pathway, aspartate => lysine (module M00016, partly present)
1) L-Aspartate => 4-Phospho-L-aspartate. Reaction R00480 (RB2501_05075, RB2501_03150, RB2501_12949), as in step 1 of module M00527.
2) 4-Phospho-L-aspartate => L-Aspartate 4-semialdehyde. Reaction R02291 (RB2501_07390), as in step 2 of module M00527.
3) L-Aspartate 4-semialdehyde => (2S,4S)-4-Hydroxy-2,3,4,5-tetrahydrodipicolinate. Reaction R10147 (RB2501_16034), as in step 3 of module M00527.
4) (2S,4S)-4-Hydroxy-2,3,4,5-tetrahydrodipicolinate => 2,3,4,5-Tetrahydrodipicolinate. Reaction R04198 (RB2501_01625), as in step 4 of module M00527. Alternatively: Reaction R04199 (RB2501_01625), as in step 4 of module M00527.
5) 2,3,4,5-Tetrahydrodipicolinate => N-Succinyl-2-L-amino-6-oxoheptanedioate. Succinyl-CoA + 2,3,4,5-Tetrahydrodipicolinate + H2O <=> CoA + N-Succinyl-2-L-amino-6-oxoheptanedioate (R04365, EC 2.3.1.117). Catalysed by 2,3,4,5-tetrahydropyridine-2,6-dicarboxylate N-succinyltransferase: RB2501_11482.
6) N-Succinyl-2-L-amino-6-oxoheptanedioate => N-Succinyl-LL-2,6-diaminoheptanedioate. N-Succinyl-LL-2,6-diaminoheptanedioate + 2-Oxoglutarate <=> N-Succinyl-2-L-amino-6-oxoheptanedioate + L-Glutamate (R04475, EC 2.6.1.17). Catalysed by acetylornithine/N-succinyldiaminopimelate aminotransferase: RB2501_01795, RB2501_08690.
7) N-Succinyl-LL-2,6-diaminoheptanedioate => LL-2,6-Diaminoheptanedioate. Reaction R02734. No gene is listed for this step.
8) LL-2,6-Diaminoheptanedioate => meso-2,6-Diaminoheptanedioate. Reaction R02735 (RB2501_16129), as in step 6 of module M00527.
9) meso-2,6-Diaminoheptanedioate => L-Lysine. Reaction R00451 (RB2501_11367), as in step 7 of module M00527.

## Methionine biosynthesis, aspartate => homoserine => methionine (module M00017, partly present)
1) L-Aspartate => 4-Phospho-L-aspartate. Reaction R00480 (RB2501_05075, RB2501_03150, RB2501_12949), as in step 1 of module M00527.
2) 4-Phospho-L-aspartate => L-Aspartate 4-semialdehyde. Reaction R02291 (RB2501_07390), as in step 2 of module M00527.
3) L-Aspartate 4-semialdehyde => L-Homoserine. Reaction R01773 (RB2501_03150, RB2501_12949), as in step 3 of module M00018. Alternatively: Reaction R01775 (RB2501_03150, RB2501_12949), as in step 3 of module M00018.
4) L-Homoserine => O-Succinyl-L-homoserine. Reaction R01777. No gene is listed for this step.
5) O-Succinyl-L-homoserine => L-Cystathionine. Reaction R03260. No gene is listed for this step.
6) From the product of step 3: L-Homoserine => O-Phospho-L-homoserine. Reaction R01771 (RB2501_12944), as in step 4 of module M00018.
7) O-Phospho-L-homoserine => L-Cystathionine. Reaction R13363. No gene is listed for this step.
8) L-Cystathionine => L-Homocysteine. L-Cystathionine + H2O <=> L-Homocysteine + Ammonia + Pyruvate (R01286, EC 4.4.1.13). Catalysed by cysteine-S-conjugate beta-lyase: RB2501_13784.
9) L-Homocysteine => L-Methionine. 5-Methyltetrahydrofolate + L-Homocysteine <=> Tetrahydrofolate + L-Methionine (R00946, EC 2.1.1.13). Catalysed by 5-methyltetrahydrofolate--homocysteine methyltransferase: RB2501_03110.

## Arginine biosynthesis, glutamate => acetylcitrulline => arginine (module M00845, partly present)
1) L-Glutamate => N-Acetyl-L-glutamate. Reaction R00259. No gene is listed for this step.
2) N-Acetyl-L-glutamate => N-Acetyl-L-glutamate 5-phosphate. ATP + N-Acetyl-L-glutamate <=> ADP + N-Acetyl-L-glutamate 5-phosphate (R02649, EC 2.7.2.8). Catalysed by acetylglutamate kinase: RB2501_08680.
3) N-Acetyl-L-glutamate 5-phosphate => N-Acetyl-L-glutamate 5-semialdehyde. N-Acetyl-L-glutamate 5-semialdehyde + Orthophosphate + NADP+ <=> N-Acetyl-L-glutamate 5-phosphate + NADPH + H+ (R03443, EC 1.2.1.38). Catalysed by N-acetyl-gamma-glutamyl-phosphate reductase: RB2501_08700.
4) N-Acetyl-L-glutamate 5-semialdehyde => N-Acetylornithine. N-Acetylornithine + 2-Oxoglutarate <=> N-Acetyl-L-glutamate 5-semialdehyde + L-Glutamate (R02283, EC 2.6.1.11). Catalysed by acetylornithine/N-succinyldiaminopimelate aminotransferase: RB2501_01795, RB2501_08690.
5) N-Acetylornithine + Carbamoyl phosphate => N-Acetyl-L-citrulline. Reaction R07245. No gene is listed for this step.
6) N-Acetyl-L-citrulline => L-Citrulline. N-Acetyl-L-citrulline + H2O <=> Acetate + L-Citrulline (R09107, EC 3.5.1.16). Catalysed by acetylornithine deacetylase: RB2501_08675.
7) L-Citrulline + L-Aspartate => N-(L-Arginino)succinate. ATP + L-Citrulline + L-Aspartate <=> AMP + Diphosphate + N-(L-Arginino)succinate (R01954, EC 6.3.4.5). Catalysed by argininosuccinate synthase: RB2501_08705.
8) N-(L-Arginino)succinate => L-Arginine + Fumarate. N-(L-Arginino)succinate <=> Fumarate + L-Arginine (R01086, EC 4.3.2.1). Catalysed by argininosuccinate lyase: RB2501_08670.

## Shikimate pathway, phosphoenolpyruvate + erythrose-4P => chorismate (module M00022, partly present)
1) Phosphoenolpyruvate + D-Erythrose 4-phosphate => 2-Dehydro-3-deoxy-D-arabino-heptonate 7-phosphate. Reaction R01826. No gene is listed for this step.
2) 2-Dehydro-3-deoxy-D-arabino-heptonate 7-phosphate => 3-Dehydroquinate. 2-Dehydro-3-deoxy-D-arabino-heptonate 7-phosphate <=> 3-Dehydroquinate + Orthophosphate (R03083, EC 4.2.3.4). Catalysed by 3-dehydroquinate synthase: RB2501_12829, RB2501_15264.
3) 3-Dehydroquinate => 3-Dehydroshikimate. 3-Dehydroquinate <=> 3-Dehydroshikimate + H2O (R03084, EC 4.2.1.10). Catalysed by 3-dehydroquinate dehydratase II: RB2501_12632.
4) 3-Dehydroshikimate => Shikimate. Reaction R02413. No gene is listed for this step.
5) Shikimate => Shikimate 3-phosphate. ATP + Shikimate <=> ADP + Shikimate 3-phosphate (R02412, EC 2.7.1.71). Catalysed by shikimate kinase: RB2501_12317.
6) Shikimate 3-phosphate => 5-O-(1-Carboxyvinyl)-3-phosphoshikimate. Phosphoenolpyruvate + Shikimate 3-phosphate <=> Orthophosphate + 5-O-(1-Carboxyvinyl)-3-phosphoshikimate (R03460, EC 2.5.1.19). Catalysed by 3-phosphoshikimate 1-carboxyvinyltransferase: RB2501_03015.
7) 5-O-(1-Carboxyvinyl)-3-phosphoshikimate => Chorismate. 5-O-(1-Carboxyvinyl)-3-phosphoshikimate <=> Chorismate + Orthophosphate (R01714, EC 4.2.3.5). Catalysed by chorismate synthase: RB2501_14629.

## Phenylalanine biosynthesis, chorismate => phenylpyruvate => phenylalanine (module M00024, partly present)
1) Chorismate <=> Prephenate (R01715, EC 5.4.99.5). Catalysed by chorismate mutase: RB2501_03045.
2) Prephenate => Phenylpyruvate. Prephenate <=> Phenylpyruvate + H2O + CO2 (R01373, EC 4.2.1.51). Catalysed by prephenate dehydratase: RB2501_03060.
3) Phenylpyruvate => L-Phenylalanine. L-Phenylalanine + 2-Oxoglutarate <=> Phenylpyruvate + L-Glutamate (R00694, EC 2.6.1.1, 2.6.1.9). Catalysed by aspartate aminotransferase: RB2501_02395, RB2501_02675; histidinol-phosphate aminotransferase: RB2501_04550, RB2501_14379, RB2501_15149.

## Tyrosine biosynthesis, chorismate => HPP => tyrosine (module M00025, partly present)
1) Chorismate => Prephenate. Reaction R01715 (RB2501_03045), as in step 1 of module M00024.
2) Prephenate => 3-(4-Hydroxyphenyl)pyruvate. Prephenate + NAD+ <=> 3-(4-Hydroxyphenyl)pyruvate + CO2 + NADH + H+ (R01728, EC 1.3.1.12). Catalysed by prephenate dehydrogenase: RB2501_03050.
3) 3-(4-Hydroxyphenyl)pyruvate => L-Tyrosine. L-Tyrosine + 2-Oxoglutarate <=> 3-(4-Hydroxyphenyl)pyruvate + L-Glutamate (R00734, EC 2.6.1.1, 2.6.1.9). Catalysed by aspartate aminotransferase: RB2501_02395, RB2501_02675; histidinol-phosphate aminotransferase: RB2501_04550, RB2501_14379, RB2501_15149.

## Serine biosynthesis, glycerate-3P => serine (module M00020, partly present)
1) 3-Phospho-D-glycerate <=> 3-Phosphonooxypyruvate. 3-Phospho-D-glycerate + NAD+ <=> 3-Phosphonooxypyruvate + NADH + H+ (R01513, EC 1.1.1.95). Catalysed by D-3-phosphoglycerate dehydrogenase / 2-oxoglutarate reductase: RB2501_00101, RB2501_05020, RB2501_15344.
2) 3-Phosphonooxypyruvate <=> O-Phospho-L-serine. O-Phospho-L-serine + 2-Oxoglutarate <=> 3-Phosphonooxypyruvate + L-Glutamate (R04173, EC 2.6.1.52). Catalysed by phosphoserine aminotransferase: RB2501_15339.
3) O-Phospho-L-serine => L-Serine. Reaction R00582. No gene is listed for this step.

## Formaldehyde assimilation, ribulose monophosphate pathway (module M00345, partly present)
1) D-Ribulose 5-phosphate + Formaldehyde <=> D-arabino-Hex-3-ulose 6-phosphate. Reaction R05338. No gene is listed for this step.
2) D-arabino-Hex-3-ulose 6-phosphate <=> D-Fructose 6-phosphate. Reaction R05339. No gene is listed for this step.
3) D-Fructose 6-phosphate <=> D-Fructose 1,6-bisphosphate. ATP + D-Fructose 6-phosphate <=> ADP + D-Fructose 1,6-bisphosphate (R00756, EC 2.7.1.11). Catalysed by 6-phosphofructokinase 1: RB2501_13019, RB2501_13234.
4) D-Fructose 1,6-bisphosphate <=> D-Glyceraldehyde 3-phosphate. D-Fructose 1,6-bisphosphate <=> Glycerone phosphate + D-Glyceraldehyde 3-phosphate (R01068, EC 4.1.2.13). Catalysed by fructose-bisphosphate aldolase, class II: RB2501_02710; fructose-bisphosphate aldolase, class I: RB2501_04805.

## Further reactions
- L-Methionine => S-Adenosyl-L-methionine. Orthophosphate + Diphosphate + S-Adenosyl-L-methionine <=> ATP + L-Methionine + H2O (R00177, EC 2.5.1.6). Catalysed by S-adenosylmethionine synthetase: RB2501_03155.
- N-Acetylornithine => L-Ornithine. N-Acetylornithine + H2O <=> Acetate + L-Ornithine (R00669, EC 3.5.1.16). Catalysed by acetylornithine deacetylase: RB2501_08675.
- L-Arogenate => L-Phenylalanine. L-Arogenate <=> L-Phenylalanine + H2O + CO2 (R00691, EC 4.2.1.51). Catalysed by prephenate dehydratase: RB2501_03060.
- L-Serine => O-Acetyl-L-serine. L-Serine + Acetyl-CoA <=> O-Acetyl-L-serine + CoA (R00586, EC 2.3.1.30). Catalysed by serine O-acetyltransferase: RB2501_15074.
- D-Ribose 5-phosphate => 5-Phospho-alpha-D-ribose 1-diphosphate. ATP + D-Ribose 5-phosphate <=> AMP + 5-Phospho-alpha-D-ribose 1-diphosphate (R01049, EC 2.7.6.1). Catalysed by ribose-phosphate pyrophosphokinase: RB2501_04840, RB2501_04960.
- 3-Methyl-2-oxobutanoic acid => alpha-Isopropylmalate. alpha-Isopropylmalate + CoA <=> Acetyl-CoA + 3-Methyl-2-oxobutanoic acid + H2O (R01213, EC 2.3.3.13). Catalysed by 2-isopropylmalate synthase: RB2501_15799.
- alpha-Isopropylmalate => (2R,3S)-3-Isopropylmalate. (2R,3S)-3-Isopropylmalate <=> alpha-Isopropylmalate (R10170, EC 4.2.1.33). Catalysed by 3-isopropylmalate/(R)-2-methylmalate dehydratase large subunit: RB2501_14454; 3-isopropylmalate/(R)-2-methylmalate dehydratase small subunit: RB2501_14449.
- (2R,3S)-3-Isopropylmalate => 4-Methyl-2-oxopentanoate. (2R,3S)-3-Isopropylmalate + NAD+ <=> 4-Methyl-2-oxopentanoate + CO2 + NADH + H+ (R10052, EC 1.1.1.85). Catalysed by 3-isopropylmalate dehydrogenase: RB2501_15804.
- L-Aspartate <=> Oxaloacetate. L-Aspartate + 2-Oxoglutarate <=> Oxaloacetate + L-Glutamate (R00355, EC 2.6.1.1). Catalysed by aspartate aminotransferase: RB2501_02395, RB2501_02675.
- L-Aspartate => L-Asparagine. ATP + L-Aspartate + L-Glutamine + H2O <=> AMP + Diphosphate + L-Asparagine + L-Glutamate (R00578, EC 6.3.5.4). Catalysed by asparagine synthase (glutamine-hydrolysing): RB2501_10447.
- L-Glutamate => L-Glutamine. ATP + L-Glutamate + Ammonia <=> ADP + Orthophosphate + L-Glutamine (R00253, EC 6.3.1.2). Catalysed by glutamine synthetase: RB2501_11032, RB2501_11037.
- L-Glutamine => L-Glutamate. 2 L-Glutamate + NADP+ <=> L-Glutamine + 2-Oxoglutarate + NADPH + H+ (R00114, EC 1.4.1.13). Catalysed by glutamate synthase (NADPH) large chain: RB2501_09360; glutamate synthase (NADPH) small chain: RB2501_09355.
- L-Threonine <=> Glycine. L-Threonine <=> Glycine + Acetaldehyde (R00751, EC 4.1.2.48). Catalysed by threonine aldolase: RB2501_15569.
- Glycine <=> L-Serine. 5,10-Methylenetetrahydrofolate + Glycine + H2O <=> Tetrahydrofolate + L-Serine (R00945, EC 2.1.2.1). Catalysed by glycine hydroxymethyltransferase: RB2501_15879.
- L-Serine => Pyruvate. L-Serine <=> Pyruvate + Ammonia (R00220, EC 4.3.1.17). Catalysed by L-serine dehydratase: RB2501_15774.
- (S)-1-Pyrroline-5-carboxylate => L-Proline. L-Proline + NAD+ <=> (S)-1-Pyrroline-5-carboxylate + NADH + H+ (R01248, EC 1.5.1.2). Catalysed by pyrroline-5-carboxylate reductase: RB2501_08695, RB2501_13499.
- L-Phenylalanine => L-Tyrosine. Tetrahydrobiopterin + L-Phenylalanine + Oxygen <=> Dihydrobiopterin + L-Tyrosine + H2O (R01795, EC 1.14.16.1). Catalysed by phenylalanine-4-hydroxylase: RB2501_09225.
- O-Acetyl-L-serine => S-Sulfo-L-cysteine. O-Acetyl-L-serine + Thiosulfate <=> S-Sulfo-L-cysteine + Acetate (R03132, EC 2.5.1.144). Catalysed by S-sulfo-L-cysteine synthase (O-acetyl-L-serine-dependent): RB2501_15079.
- L-Histidinol => L-Histidine. L-Histidinol + 2 NAD+ + H2O <=> L-Histidine + 2 NADH + 2 H+ (R01158, EC 1.1.1.23). Catalysed by histidinol dehydrogenase: RB2501_15154.
- L-Leucine <=> 4-Methyl-2-oxopentanoate. L-Leucine + 2-Oxoglutarate <=> 4-Methyl-2-oxopentanoate + L-Glutamate (R01090, EC 2.6.1.42). Catalysed by branched-chain amino acid aminotransferase: RB2501_11167, RB2501_13634.

## Modules complete in this genome
- Lysine biosynthesis, DAP aminotransferase pathway, aspartate => lysine (M00527)
- Valine/isoleucine biosynthesis, pyruvate => valine / 2-oxobutanoate => isoleucine (M00019)
- Tryptophan biosynthesis, chorismate => tryptophan (M00023)
- Histidine biosynthesis, PRPP => histidine (M00026)
- Cysteine biosynthesis, homocysteine + serine => cysteine (M00338)
- Citrate cycle, first carbon oxidation, oxaloacetate => 2-oxoglutarate (M00010)
- Glycolysis, core module involving three-carbon compounds (M00002)
- PRPP biosynthesis, ribose-5P => PRPP (M00005)
- Pentose phosphate pathway, non-oxidative phase, fructose-6P => ribose-5P (M00007)
- Proline biosynthesis, glutamate => proline (M00015)
- Threonine biosynthesis, aspartate => homoserine => threonine (M00018)
- Isoleucine biosynthesis, pyruvate => 2-oxobutanoate (M00535)
- Leucine biosynthesis, 2-oxoisovalerate => 2-oxoisocaproate (M00432)
